One subsystem of Path2Models BMID000000142354, a genome-scale metabolic model of Bacillus thuringiensis Bt407: 7 reactions and 6 genes.
The model assigns no subsystems; reactions are grouped by the KEGG pathway of their KEGG reaction, so a group may be only a fragment of its pathway. Arrows are two-way because the pipeline did not curate directions.

1. S-adenosylmethioninamine:spermidine 3-aminopropyltransferase, EC 2.5.1.16, 2.5.1.22
   H(+) + 5'-S-methyl-5'-thioadenosine + spermine(4+) <=> spermidine(3+) + S-adenosylmethioninaminium  (intracellular)
   Genes: BTB_c54020 or BTB_c55710

2. (R)-Pantoate:beta-alanine ligase (AMP-forming), EC 6.3.2.1
   H(+) + diphosphate(3-) + AMP + (R)-pantothenate <=> beta-alanine zwitterion + ATP + (R)-pantoate  (intracellular)
   Genes: BTB_c15810

3. beta-alanine:2-oxoglutarate aminotransferase, EC 2.6.1.19, 2.6.1.55
   3-oxopropanoate + L-glutamate <=> beta-alanine zwitterion + 2-oxoglutarate  (intracellular)
   Genes: BTB_c03730

4. L-aspartate 1-carboxy-lyase (beta-alanine-forming), EC 4.1.1.11, 4.1.1.15
   H(+) + L-aspartate(1-) <=> CO(2) + beta-alanine zwitterion  (intracellular)
   Genes: BTB_c15820

5. L-Alanine:3-oxopropanoate aminotransferase, EC 2.6.1.18
   3-oxopropanoate + L-alanine zwitterion <=> beta-alanine zwitterion + pyruvate  (intracellular)
   Genes: BTB_c03730

6. 3-Oxopropanoate:NAD+ oxidoreductase (decarboxylating, CoA-acetylating), EC 1.2.1.-, 1.2.1.18, 1.2.1.27
   CoA + 3-oxopropanoate + NAD(+) <=> NADH(2-) + CO(2) + acetyl-CoA(4-)  (intracellular)
   Genes: BTB_c23730

7. 3-Oxopropanoate:NADP+ oxidoreductase (decarboxylating, CoA-acetylating), EC 1.2.1.-, 1.2.1.18
   CO(2) + acetyl-CoA(4-) + NADPH <=> CoA + 3-oxopropanoate + NADP(+)  (intracellular)
   Genes: BTB_c23730

Subsystem: beta-Alanine metabolism